A KEGG organism pathway
Organism: Thermoanaerobacterium thermosaccharolyticum M0795 (Prokaryotes > Bacteria > Clostridia > Thermoanaerobacterium)
Genes are placed on KEGG's reference pathway by orthology. The organism may not use every step.

[Reactions]
Propanoyl-CoA <=> Propenoyl-CoA. Electron-transferring flavoprotein + Propanoyl-CoA <=> Reduced electron-transferring flavoprotein + Propenoyl-CoA (R04432, EC 1.3.8.1). Catalysed by butyryl-CoA dehydrogenase: Thethe_01667.
Propanoyl phosphate <=> Propanoyl-CoA. Propanoyl-CoA + Orthophosphate <=> Propanoyl phosphate + CoA (R00921, EC 2.3.1.8). Catalysed by phosphate acetyltransferase: Thethe_01468; putative phosphotransacetylase: Thethe_02120.
2-Oxobutanoate <=> Propanoyl-CoA. 2-Oxobutanoate + CoA <=> Propanoyl-CoA + Formate (R06987, EC 2.3.1.54). Catalysed by formate C-acetyltransferase: Thethe_00063.
Enzyme N6-(dihydrolipoyl)lysine => Enzyme N6-(lipoyl)lysine. Enzyme N6-(dihydrolipoyl)lysine + NAD+ <=> Enzyme N6-(lipoyl)lysine + NADH + H+ (R07618, EC 1.8.1.4). Catalysed by dihydrolipoyl dehydrogenase: Thethe_01963.
Propanoate <=> Propanoyl phosphate. ATP + Propanoate <=> ADP + Propanoyl phosphate (R01353, EC 2.7.2.1). Catalysed by acetate kinase: Thethe_01467.
2-Hydroxybutanoic acid <=> 2-Oxobutanoate. 2-Hydroxybutanoic acid + NAD+ <=> 2-Oxobutanoate + NADH + H+ (R01000, EC 1.1.1.27). Catalysed by L-lactate dehydrogenase: Thethe_02460.
Glycerone phosphate => Methylglyoxal. Glycerone phosphate <=> Methylglyoxal + Orthophosphate (R01016, EC 4.2.3.3). Catalysed by methylglyoxal synthase: Thethe_01076.
Propane-1,2-diol => Propanal. Propane-1,2-diol <=> Propanal + H2O (R02376, EC 4.2.1.28). Catalysed by propanediol dehydratase large subunit: Thethe_02127; propanediol dehydratase medium subunit: Thethe_02126; propanediol dehydratase small subunit: Thethe_02125.
Propanal => Propanoyl-CoA. Propanal + NAD+ + CoA <=> Propanoyl-CoA + NADH + H+ (R09097, EC 1.2.1.87). Catalysed by propionaldehyde dehydrogenase: Thethe_02116.

Name of this pathway: Propanoate metabolism - Thermoanaerobacterium thermosaccharolyticum M0795
KEGG pathway tto00640
Class: Metabolism > Carbohydrate metabolism
